No description (dengxiao01/model_contorl): Cofactor and Prosthetic Group Biosynthesis
Organism: Bacillus cereus ATCC 14579
24 reactions and 28 genes.
The model file names no subsystems; reactions are grouped by the subsystem or pathway that their identifiers have in BiGG, VMH, KEGG or MetaCyc, so a group may be only a fragment of its pathway.

1. mnxr100611, EC 2.7.1.50
   H(+) + ADP + 4-methyl-5-(2-phosphooxyethyl)-thiazole <=> ATP + 5-(2-hydroxyethyl)-4-methylthiazole  (generic compartment 1)
   Genes: thiM;BC_0419

2. mnxr102169, EC 2.6.1.52
   (R)-3-hydroxy-2-oxo-4-phosphooxybutanoate + L-glutamate <=> 2-oxoglutarate + 4-(phosphooxy)-L-threonine  (generic compartment 1)
   Genes: serC;BC_3249

3. mnxr146404, EC 2.2.1.9
   CO2 + 5-enolpyruvoyl-6-hydroxy-2-succinyl-cyclohex-3-ene-1-carboxylate <=> H(+) + 2-oxoglutarate + isochorismate  (generic compartment 1)
   Genes: menD;BC_4855

4. mnxr103050, EC 2.7.1.33
   H(+) + ADP + (R)-4'-phosphopantothenate <=> ATP + (R)-pantothenate  (generic compartment 1)
   Genes: coaW;BC_2898 or coaX;BC_0073

5. mnxr102345, EC 6.3.2.1
   diphosphate + H(+) + AMP + (R)-pantothenate <=> beta-alanine + ATP + (R)-pantoate  (generic compartment 1)
   Genes: panC;BC_1541

6. mnxr96077, EC 4.1.1.11, 4.1.1.15
   L-aspartate + H(+) <=> CO2 + beta-alanine  (generic compartment 1)
   Genes: panD;BC_1542

7. mnxr103400, EC 2.5.1.72
   H(+) + quinolinate + phosphate + 2 H2O <=> iminosuccinate + dihydroxyacetone phosphate  (generic compartment 1)
   Genes: nadA;BC_4421

8. mnxr105140, EC 4.1.1.37
   4 CO2 + coproporphyrinogen III <=> 4 H(+) + uroporphyrinogen III  (generic compartment 1)
   Genes: hemE;BC_1068

9. mnxr115959, EC 2.5.1.-, 2.5.1.141
   (2E,6E)-farnesyl diphosphate + heme b + H2O <=> Fe(II)-heme o + diphosphate  (generic compartment 1)
   Genes: ctaB;BC_3945

10. mnxr146487, EC 6.2.1.26
   diphosphate + 2-succinylbenzoyl-CoA + AMP <=> 2-succinylbenzoate + ATP + CoA  (generic compartment 1)
   Genes: menE;BC_4851

11. mnxr153163, EC 2.7.1.148
   4-CDP-2-C-methyl-D-erythritol 2-phosphate + H(+) + ADP <=> ATP + 4-CDP-2-C-methyl-D-erythritol  (generic compartment 1)
   Genes: ispE;BC_0050

12. mnxr153413, EC 1.1.1.267
   H(+) + 1-deoxy-D-xylulose 5-phosphate + NADPH <=> NADP(+) + 2-C-methyl-D-erythritol 4-phosphate  (generic compartment 1)
   Genes: dxr1;BC_3341 or dxr2;BC_3819

13. mnxr101882, EC 2.7.1.23
   H(+) + ADP + NADP(+) <=> ATP + NAD(+)  (generic compartment 1)
   Genes: nadK1;BC_1199 or nadK2;BC_4642

14. mnxr188487, EC 6.3.1.5, 6.3.5.1
   deamido-NAD(+) + ATP + NH4(+) <=> diphosphate + H(+) + AMP + NAD(+)  (generic compartment 1)
   Genes: nadE;BC_1994

15. mnxr183202, EC 1.7.1.13
   7-aminomethyl-7-carbaguanine + 2 NADP(+) <=> 3 H(+) + 7-cyano-7-deazaguanine + 2 NADPH  (generic compartment 1)
   Genes: queF;BC_1344

16. mnxr173887, EC 6.3.4.20
   H(+) + ADP + 7-cyano-7-deazaguanine + phosphate + H2O <=> ATP + NH4(+) + 7-carboxy-7-deazaguanine  (generic compartment 1)
   Genes: queC;BC_1341

17. mnxr100658, EC 2.5.1.61, 4.3.1.8
   hydroxymethylbilane + 4 NH4(+) <=> 4 porphobilinogen + H2O  (generic compartment 1)
   Genes: hemC;BC_4471

18. mnxr183276, EC 4.3.99.3
   H(+) + 6-carboxy-5,6,7,8-tetrahydropterin <=> NH4(+) + 7-carboxy-7-deazaguanine  (generic compartment 1)
   Genes: queE;BC_1343

19. mnxr188445, EC 2.1.2.11
   (6R)-5,10-methylene-5,6,7,8-tetrahydrofolate + 3-methyl-2-oxobutanoate + H2O <=> (6S)-5,6,7,8-tetrahydrofolate + 2-dehydropantoate  (generic compartment 1)
   Genes: panB;BC_1540

20. mnxr188922, EC 2.5.1.3
   4-amino-2-methyl-5-(diphosphooxymethyl)pyrimidine + H(+) + 4-methyl-5-(2-phosphooxyethyl)-thiazole <=> diphosphate + thiamine phosphate  (generic compartment 1)
   Genes: thiE;BC_0420

21. mnxr189646, EC 3.5.4.16
   GTP + H2O <=> H(+) + 7,8-dihydroneopterin 3'-triphosphate + formate  (generic compartment 1)
   Genes: folE;BC_1511

22. mnxr190944, EC 2.7.1.24
   3'-dephospho-CoA + ATP <=> H(+) + ADP + CoA  (generic compartment 1)
   Genes: coaE;BC_4584

23. mnxr97180, EC 6.3.3.3
   (4R,5S)-dethiobiotin + 3 H(+) + ADP + phosphate <=> (7R,8S)-7,8-diammoniononanoate + CO2 + ATP  (generic compartment 1)
   Genes: bioD;BC_4118

24. mnxr99850, EC 5.4.3.8
   (S)-4-amino-5-oxopentanoate <=> 5-aminolevulinate  (generic compartment 1)
   Genes: hemL1;BC_0512 or hemL2;BC_4468